Amino sugar and nucleotide sugar metabolism in Salmonella choleraesuis (strain SC-B67)
Subsystem of Path2Models BMID000000140449, a genome-scale metabolic model of Salmonella choleraesuis (strain SC-B67). It holds 46 reactions and 76 genes.
The model assigns no subsystems; reactions are grouped by the KEGG pathway of their KEGG reaction, so a group may be only a fragment of its pathway. Arrows are two-way because the pipeline did not curate directions.

- H(+) + GDP-4-dehydro-6-deoxy-alpha-D-mannose(2-) + NADPH <=> GDP-beta-L-fucose(2-) + NADP(+) in the intracellular. GDP-L-fucose:NADP+ 4-oxidoreductase (3,5-epimerizing) (EC 1.1.1.271), encoded by SC2109.
- H(+) + UDP-N-acetyl-3-O-(1-carboxylatovinyl)-alpha-D-glucosamine + NADPH <=> NADP(+) + UDP-N-acetyl-alpha-D-muramate in the intracellular. UDP-N-acetylmuramate:NADP+ oxidoreductase (EC 1.1.1.158), encoded by SC4025 or MetaCyc_GH9O_5114_MONOMER.
- H(+) + NADH(2-) + UDP-N-acetyl-3-O-(1-carboxylatovinyl)-alpha-D-glucosamine <=> UDP-N-acetyl-alpha-D-muramate + NAD(+) in the intracellular. UDP-N-acetylmuramate:NADP+ oxidoreductase (EC 1.1.1.158), encoded by SC4025.
- H2O + UDP-D-glucose(2-) + 2 NAD(+) <=> 3 H(+) + 2 NADH(2-) + UDP-alpha-D-glucuronate(3-) in the intracellular. UDP-glucose:NAD+ 6-oxidoreductase (EC 1.1.1.22), encoded by SC2090.
- H2O + 2 NAD(+) + UDP-N-acetyl-alpha-D-mannosamine <=> 3 H(+) + 2 NADH(2-) + UDP-N-acetyl-alpha-D-mannosaminouronate in the intracellular. UDP-N-acetyl-D-mannosamine:NAD+ 1-oxidoreductase (EC 1.1.1.336), encoded by SC3826.
- NAD(+) + UDP-alpha-D-glucuronate(3-) <=> NADH(2-) + CO(2) + UDP-beta-L-threo-pentopyranos-4-ulose(2-) in the intracellular. R07658 (EC 1.1.1.305), encoded by MetaCyc_GH9O_680_MONOMER.
- UDP-4-amino-4-deoxy-beta-L-arabinose + 2-oxoglutarate <=> UDP-beta-L-threo-pentopyranos-4-ulose(2-) + L-glutamate in the intracellular. R07659 (EC 2.6.1.87), encoded by SC2299 or MetaCyc_GH9O_682_MONOMER.
- L-glutamine zwitterion + beta-D-fructofuranose 6-phosphate(2-) <=> 2-ammonio-2-deoxy-D-glucopyranose 6-phosphate(1-) + L-glutamate in the intracellular. L-glutamine:D-fructose-6-phosphate isomerase (deaminating) (EC 2.6.1.16), encoded by SC3774 or SC0705 or SC1171 or MetaCyc_GH9O_4792_MONOMER.
- H2O + 2-ammonio-2-deoxy-D-glucopyranose 6-phosphate(1-) <=> NH4(+) + beta-D-fructofuranose 6-phosphate(2-) in the intracellular. D-glucosamine-6-phosphate aminohydrolase (ketol isomerizing) (EC 3.5.99.6), encoded by SC0705 or SC1171 or SC3774 or MetaCyc_GH9O_2855_MONOMER.
- beta-D-fructofuranose 6-phosphate(2-) <=> alpha-D-glucose 6-phosphate(2-) in the intracellular. alpha-D-Glucose 6-phosphate ketol-isomerase (EC 5.3.1.9), encoded by SC4100 or MetaCyc_GH9O_5189_MONOMER.
- 2 H(+) + alpha-D-glucose 6-phosphate(2-) + Protein histidine <=> D-glucopyranose + Protein N(pi)-phospho-L-histidine in the intracellular. Protein-N(pai)-phosphohistidine:sugar N(pai)-phosphotransferase (EC 2.7.1.69), encoded by SC1153 or SC2431.
- 2 H(+) + D-mannopyranose 6-phosphate(2-) + Protein histidine <=> D-mannopyranose + Protein N(pi)-phospho-L-histidine in the intracellular. Protein-N(pai)-phosphohistidine:sugar N(pai)-phosphotransferase (EC 2.7.1.69), encoded by SC1824 or SC1825 or SC1826 or SC3689 or SC3690 or SC3691 or SC3692 or SC4387 or SC4388 or SC4389 or SC4390.
- 2 H(+) + N-acetyl-beta-muramate 6-phosphate + Protein histidine <=> N-acetylmuramate + Protein N(pi)-phospho-L-histidine in the intracellular. Protein-N(pai)-phosphohistidine:sugar N(pai)-phosphotransferase (EC 2.7.1.69), encoded by SC2431.
- 2 H(+) + N-acetyl-D-glucosamine 6-phosphate + Protein histidine <=> N-acetyl-D-glucosamine + Protein N(pi)-phospho-L-histidine in the intracellular. Protein-N(pai)-phosphohistidine:sugar N(pai)-phosphotransferase (EC 2.7.1.69), encoded by SC0706.
- H(+) + N-acetyl-D-glucosamine 6-phosphate + ADP <=> N-acetyl-D-glucosamine + ATP in the intracellular. D-Mannitol:NAD+ 2-oxidoreductase (EC 2.7.1.59), encoded by SC1170.
- N,N'-diacetylchitobiose + H2O <=> 2 N-acetyl-D-glucosamine in the intracellular. chitobiose N-acetylglucosaminohydrolase (EC 3.2.1.52), encoded by SC1159 or MetaCyc_GH9O_2310_MONOMER.
- H(+) + D-mannopyranose 6-phosphate(2-) + ADP <=> D-mannopyranose + ATP in the intracellular. ATP:D-mannose 6-phosphotransferase (EC 2.7.1.1, 2.7.1.7), encoded by SC1824 or SC1825 or SC1826 or SC3689 or SC3690 or SC3691 or SC3692 or SC4387 or SC4388 or SC4389 or SC4390.
- alpha-D-glucose 6-phosphate(2-) <=> alpha-D-glucose 1-phosphate(2-) in the intracellular. alpha-D-Glucose 1-phosphate 1,6-phosphomutase (EC 5.4.2.10, 5.4.2.2, 5.4.2.5, 5.4.2.6, 5.4.2.8), encoded by SC0718 or MetaCyc_GH9O_2836_MONOMER.
- H(+) + diphosphate(3-) + UDP-D-glucose(2-) <=> H(+) + UTP (3-) + alpha-D-glucose 1-phosphate(2-) in the intracellular. UTP:alpha-D-glucose-1-phosphate uridylyltransferase (EC 2.7.7.9), encoded by SC1747 or SC2099 or MetaCyc_GH9O_930_MONOMER or MetaCyc_GH9O_1487_MONOMER.
- alpha-D-galactose 1-phosphate(2-) + UDP-D-glucose(2-) <=> alpha-D-glucose 1-phosphate(2-) + UDP-alpha-D-galactose in the intracellular. UDP-glucose:alpha-D-galactose-1-phosphate uridylyltransferase (EC 2.7.7.12), encoded by SC0773 or MetaCyc_GH9O_2743_MONOMER.
- H(+) + ATP + alpha-D-glucose 1-phosphate(2-) <=> diphosphate(3-) + ADP-D-glucose in the intracellular. ATP:alpha-D-glucose-1-phosphate adenylyltransferase (EC 2.7.7.27), encoded by SC3466 or MetaCyc_GH9O_4380_MONOMER.
- H(+) + GTP + alpha-D-mannose 1-phosphate(2-) <=> diphosphate(3-) + GDP-alpha-D-mannose in the intracellular. GTP:alpha-D-mannose-1-phosphate guanylyltransferase (EC 2.7.7.13), encoded by SC2094 or SC2106 or MetaCyc_GH9O_923_MONOMER.
- H2O + GDP-4-dehydro-6-deoxy-alpha-D-mannose(2-) <=> GDP-alpha-D-mannose in the intracellular. GDP-mannose 4,6-hydro-lyase (GDP-4-dehydro-6-deoxy-D-mannose-forming) (EC 4.2.1.47), encoded by SC2110.
- H(+) + GDP-alpha-D-mannose + phosphate <=> H(+) + GDP(2-) + alpha-D-mannose 1-phosphate(2-) in the intracellular. GDP:D-mannose-1-phosphate guanylyltransferase (EC 2.7.7.22), encoded by SC2094 or SC2106.
- alpha-D-mannose 1-phosphate(2-) <=> D-mannopyranose 6-phosphate(2-) in the intracellular. D-mannose 6-phosphate 1,6-phosphomutase (EC 5.4.2.8), encoded by SC2093 or SC2105 or MetaCyc_GH9O_924_MONOMER.
- beta-D-fructofuranose 6-phosphate(2-) <=> D-mannopyranose 6-phosphate(2-) in the intracellular. D-mannose-6-phosphate aldose-ketose-isomerase (EC 5.3.1.8), encoded by SC1484 or MetaCyc_GH9O_1849_MONOMER.
- H(+) + diphosphate(3-) + UDP-N-acetyl-alpha-D-glucosamine(2-) <=> H(+) + UTP (3-) + N-acetyl-alpha-D-glucosamine 1-phosphate(2-) in the intracellular. UTP:N-acetyl-alpha-D-glucosamine-1-phosphate uridylyltransferase (EC 2.7.7.23), encoded by SC3775 or MetaCyc_GH9O_4793_MONOMER.
- H(+) + CoA + N-acetyl-alpha-D-glucosamine 1-phosphate(2-) <=> acetyl-CoA(4-) + alpha-D-glucosamine 1-phosphate(1-) in the intracellular. Acetyl-CoA:D-glucosamine-1-phosphate N-acetyltransferase (EC 2.3.1.157), encoded by SC3775 or MetaCyc_GH9O_4793_MONOMER.
- H(+) + CoA + N-acetyl-D-glucosamine 6-phosphate <=> acetyl-CoA(4-) + 2-ammonio-2-deoxy-D-glucopyranose 6-phosphate(1-) in the intracellular. acetyl-CoA:D-glucosamine-6-phosphate N-acetyltransferase (EC 2.3.1.4), encoded by SC0704.
- H2O + N-acetyl-D-glucosamine 6-phosphate <=> acetate + 2-ammonio-2-deoxy-D-glucopyranose 6-phosphate(1-) in the intracellular. N-Acetyl-D-glucosamine-6-phosphate amidohydrolase (EC 3.5.1.25), encoded by SC0704 or MetaCyc_GH9O_2856_MONOMER.
- alpha-D-glucosamine 1-phosphate(1-) <=> 2-ammonio-2-deoxy-D-glucopyranose 6-phosphate(1-) in the intracellular. D-Glucosamine 1-phosphate 1,6-phosphomutase (EC 5.4.2.10, 5.4.2.2), encoded by SC3233 or MetaCyc_GH9O_4098_MONOMER.
- H(+) + diphosphate(3-) + UDP-alpha-D-galactose <=> H(+) + UTP (3-) + alpha-D-galactose 1-phosphate(2-) in the intracellular. UTP:alpha-D-galactose-1-phosphate uridylyltransferase (EC 2.7.7.10), encoded by SC0773 or MetaCyc_GH9O_2743_MONOMER.
- H(+) + alpha-D-galactose 1-phosphate(2-) + ADP <=> ATP + D-galactopyranose in the intracellular. ATP:D-galactose 1-phosphotransferase (EC 2.7.1.6), encoded by SC0772.
- UDP-D-glucose(2-) <=> UDP-alpha-D-galactose in the intracellular. UDP-glucose 4-epimerase (EC 5.1.3.2), encoded by SC0774 or MetaCyc_GH9O_2742_MONOMER.
- H(+) + alpha-D-glucose 6-phosphate(2-) + ADP <=> ATP + alpha-D-glucose in the intracellular. ATP:alpha-D-glucose 6-phosphotransferase (EC 2.7.1.1, 2.7.1.2), encoded by SC2406.
- an oligophosphate + alpha-D-glucose <=> an oligophosphate + alpha-D-glucose 6-phosphate(2-) in the intracellular. Polyphosphate:D-glucose 6-phosphotransferase (EC 2.7.1.63), encoded by SC2406.
- H(+) + ADP + beta-D-fructofuranose 6-phosphate(2-) <=> beta-D-fructofuranose + ATP in the intracellular. ATP:D-fructose 6-phosphotransferase (EC 2.7.1.1, 2.7.1.4), encoded by SC0434 or SC3957.
- H2O + UDP-N-acetyl-alpha-D-glucosamine(2-) <=> H(+) + UDP + N-acetyl-alpha-D-mannosamine in the intracellular. UDP-N-acetyl-D-glucosamine 2-epimerase (EC 3.2.1.-, 3.2.1.183, 5.1.3.14), encoded by SC3825.
- H(+) + N-acetyl-D-mannosamine-6-phosphate + ADP <=> ATP + N-acetyl-alpha-D-mannosamine in the intracellular. ATP:N-acyl-D-mannosamine 6-phosphotransferase (EC 2.7.1.59, 2.7.1.60), encoded by SC3274.
- pyruvate + N-acetyl-alpha-D-mannosamine <=> N-acetylneuraminate in the intracellular. D-Mannitol:NAD+ 2-oxidoreductase (EC 4.1.3.3), encoded by SC3277.
- UDP-4-deoxy-4-formamido-beta-L-arabinose + ditrans,octacis-undecaprenyl phosphate <=> 4-deoxy-4-formamido-alpha-L-arabinopyranosyl di-trans,octa-cis-undecaprenyl phosphate + UDP in the intracellular. UDP-4-deoxy-4-formamido-L-arabinose:undecaprenyl-phosphate 4-deoxy-4-formamido-L-arabinosyltransferase (EC 2.4.2.-, 2.7.8.30, 2.7.8.-), encoded by SC2300.
- UDP-N-acetyl-alpha-D-glucosamine(2-) <=> UDP-N-acetyl-alpha-D-mannosamine in the intracellular. UDP-N-acetyl-D-glucosamine 2-epimerase (EC 5.1.3.14), encoded by SC3825 or MetaCyc_GH9O_4855_MONOMER.
- UDP-N-acetyl-alpha-D-glucosamine(2-) + phosphoenolpyruvate <=> UDP-N-acetyl-3-O-(1-carboxylatovinyl)-alpha-D-glucosamine + phosphate in the intracellular. Phosphoenolpyruvate:UDP-N-acetyl-D-glucosamine 1-carboxyvinyl-transferase (EC 2.5.1.7), encoded by SC3245 or MetaCyc_GH9O_4114_MONOMER.
- N-acetyl-D-glucosamine 6-phosphate <=> N-acetyl-D-mannosamine-6-phosphate in the intracellular. N-Acetyl-D-glucosamine 6-phosphate 2-epimerase (EC 5.1.3.9), encoded by SC1079 or SC3275 or MetaCyc_GH9O_2408_MONOMER or MetaCyc_GH9O_4151_MONOMER.
- (R)-lactate + N-acetyl-D-glucosamine 6-phosphate <=> N-acetyl-beta-muramate 6-phosphate + H2O in the intracellular. N-acetylmuramate 6-phosphate hydro-lyase (N-acetyl-D-glucosamine 6-phosphate forming) (EC 4.2.1.126), encoded by SC2566 or MetaCyc_GH9O_353_MONOMER.
- H(+) + UDP-4-deoxy-4-formamido-beta-L-arabinose + (6S)-5,6,7,8-tetrahydrofolate <=> UDP-4-amino-4-deoxy-beta-L-arabinose + 10-formyltetrahydrofolate(2-) in the intracellular. R07660 (EC 2.1.2.13), encoded by MetaCyc_GH9O_680_MONOMER.